Transport in an organism or community that the file does not name (part 2 of 2)
Subsystem of SRR9222231.asm1 (Gibbons-Lab/2021_microbiome_course_data), a genome-scale metabolic model of an organism or community that the file does not name. It holds 182 reactions and 160 genes.
The model file names no subsystems; reactions are grouped by the subsystem or pathway that their identifiers have in BiGG, VMH, KEGG or MetaCyc, so a group may be only a fragment of its pathway.

96. L-leucine transport in via sodium symport
   L-Leucine [periplasm] + Sodium [periplasm] <=> L-Leucine [cytosol] + Sodium [cytosol]
   Genes: k79_102_192
   Rhea 29263, 29264; MetaNetX MNXR101056

97. L leucine reversible transport via proton symport
   H+ [extracellular space] + L-Leucine [extracellular space] => H+ [cytosol] + L-Leucine [cytosol]
   Genes: k79_102_192
   MetaNetX MNXR101055

98. Laminoribiose transport via ABC-transporter
   ATP [cytosol] + H2O [cytosol] + Laminaribiose [extracellular space] => ADP [cytosol] + H+ [cytosol] + Laminaribiose [cytosol] + Phosphate [cytosol]
   Genes: k79_22_2 and k79_22_3
   MetaNetX MNXR101099

99. MALTHPabc
   ATP [cytosol] + H2O [cytosol] + Maltoheptaose [extracellular space] => ADP [cytosol] + H+ [cytosol] + Maltoheptaose [cytosol] + Phosphate [cytosol]
   Genes: k79_38_3 and k79_98_27
   MetaNetX MNXR101352

100. Maltohexaose transport via ABC system
   ATP [cytosol] + H2O [cytosol] + Maltohexaose [extracellular space] => ADP [cytosol] + H+ [cytosol] + Maltohexaose [cytosol] + Phosphate [cytosol]
   Genes: k79_22_2 and k79_22_3 and k79_38_3
   MetaNetX MNXR101353

101. Maltotriose transport via ABC system, EC 3.6.3
   ATP [cytosol] + H2O [cytosol] + Maltotriose [extracellular space] => ADP [cytosol] + H+ [cytosol] + Maltotriose [cytosol] + Phosphate [cytosol]
   Genes: k79_22_3 or (k79_22_2 and k79_22_3) or (k79_22_2 and k79_22_3 and k79_38_3)
   MetaNetX MNXR101358

102. Maltose transport via ABC system, EC 3.6.3.19
   ATP [cytosol] + H2O [cytosol] + Maltose [extracellular space] => ADP [cytosol] + H+ [cytosol] + Maltose [cytosol] + Phosphate [cytosol]
   Genes: k79_22_3 or k79_38_3 or (k79_120_45 and k79_98_26) or (k79_22_2 and k79_22_3) or (k79_38_3 and k79_98_27) or (k79_98_26 and k79_98_27) or (k79_38_3 and k79_98_25 and k79_98_26 and k79_98_27)
   Rhea 22132, 22133; MetaNetX MNXR101362

103. Maltose transport via PEP:Pyr PTS
   Maltose [extracellular space] + Phosphoenolpyruvate [cytosol] => Maltose 6'-phosphate [cytosol] + Pyruvate [cytosol]
   Genes: (k79_112_73 and k79_112_74) or (k79_112_75 and k79_112_76) or (k79_112_73 and k79_112_74 and k79_112_76 and k79_26_73)
   MetaNetX MNXR101363

104. Malate HNa lactate antiporter
   2 H+ [extracellular space] + L-Lactate [cytosol] + L-Malate [extracellular space] + Sodium [cytosol] => 2 H+ [cytosol] + L-Lactate [extracellular space] + L-Malate [cytosol] + Sodium [extracellular space]
   Genes: k79_14_142
   MetaNetX MNXR101369

105. L malate reversible transport via proton symport
   H+ [extracellular space] + L-Malate [extracellular space] => H+ [cytosol] + L-Malate [cytosol]
   Genes: k79_94_57
   MetaNetX MNXR101372

106. Mannobiose transport via ABC transporter
   ATP [cytosol] + H2O [cytosol] + Mannobiose (beta-1,4) [extracellular space] => ADP [cytosol] + H+ [cytosol] + Mannobiose (beta-1,4) [cytosol] + Phosphate [cytosol]
   Genes: k79_31_45
   MetaNetX MNXR101393

107. Mannotriose transport via ABC transporter
   ATP [cytosol] + H2O [cytosol] + Mannotriose (beta-1,4) [extracellular space] => ADP [cytosol] + H+ [cytosol] + Mannotriose (beta-1,4) [cytosol] + Phosphate [cytosol]
   Genes: k79_31_45
   MetaNetX MNXR101398

108. D-mannose transport via PEP:Pyr PTS
   D-Mannose [extracellular space] + Phosphoenolpyruvate [cytosol] => D-Mannose 6-phosphate [cytosol] + Pyruvate [cytosol]
   Genes: k79_117_3 or k79_14_30 or (k79_112_73 and k79_112_74) or (k79_117_2 and k79_117_3) or (k79_117_2 and k79_117_4) or (k79_107_30 and k79_112_73 and k79_112_74) or (k79_112_73 and k79_112_74 and k79_117_2) or (k79_112_73 and k79_112_74 and k79_117_3) or (k79_117_2 and k79_117_3 and k79_117_4) or (k79_107_30 and k79_112_73 and k79_112_74 and k79_112_76)
   MetaNetX MNXR101401

109. Melibiose transport via ABC system (import)
   ATP [cytosol] + H2O [cytosol] + Melibiose [extracellular space] => ADP [cytosol] + H+ [cytosol] + Melibiose [cytosol] + Phosphate [cytosol]
   Genes: k79_22_2 and k79_22_3
   MetaNetX MNXR138586

110. L-Methionine S-oxide transport via ABC system
   ATP [cytosol] + H2O [cytosol] + L-Methionine Sulfoxide [extracellular space] => ADP [cytosol] + H+ [cytosol] + L-Methionine Sulfoxide [cytosol] + Phosphate [cytosol]
   Genes: (k79_93_44 and k79_93_45) or (k79_93_44 and k79_97_20)

111. L-Methionine R-oxide transport via ABC system
   ATP [cytosol] + H2O [cytosol] + L-methionine-R-sulfoxide [extracellular space] => ADP [cytosol] + H+ [cytosol] + L-methionine-R-sulfoxide [cytosol] + Phosphate [cytosol]
   Genes: (k79_93_44 and k79_93_45) or (k79_93_44 and k79_97_20)

112. L methionine R oxide transport via ABC system
   ATP [cytosol] + H2O [cytosol] + L methionine R oxide [extracellular space] => ADP [cytosol] + H+ [cytosol] + L methionine R oxide [cytosol] + Phosphate [cytosol]
   Genes: (k79_115_10 and k79_115_11 and k79_83_9) or (k79_93_43 and k79_93_44 and k79_93_45)
   MetaNetX MNXR101487

113. L methionine S oxide transport via ABC system
   ATP [cytosol] + H2O [cytosol] + L Methionine S oxide [extracellular space] => ADP [cytosol] + H+ [cytosol] + L Methionine S oxide [cytosol] + Phosphate [cytosol]
   Genes: (k79_115_10 and k79_115_11 and k79_83_9) or (k79_93_43 and k79_93_44 and k79_93_45)
   MetaNetX MNXR101482

114. L-methionine transport via ABC system
   ATP [cytosol] + H2O [cytosol] + L-Methionine [extracellular space] => ADP [cytosol] + H+ [cytosol] + L-Methionine [cytosol] + Phosphate [cytosol]
   Genes: k79_102_139 or k79_115_10 or k79_38_6 or k79_83_9 or k79_97_21 or (k79_93_44 and k79_97_22) or (k79_93_45 and k79_97_21) or (k79_97_20 and k79_97_21) or (k79_115_10 and k79_115_11 and k79_83_9) or (k79_93_43 and k79_93_44 and k79_93_45) or (k79_93_44 and k79_93_45 and k79_97_22) or (k79_93_44 and k79_97_20 and k79_97_22) or (k79_93_45 and k79_97_21 and k79_97_22) or (k79_97_20 and k79_97_21 and k79_97_22)
   Rhea 29779, 29780; MetaNetX MNXR101489

115. D-Mannitol 1-phosphate transport (transport mechanism unknown - evidence from biolog data)
   D-Mannitol 1-phosphate [extracellular space] <=> D-Mannitol 1-phosphate [cytosol]

116. Mannitol transport via PEP:Pyr PTS
   D-Mannitol [extracellular space] + Phosphoenolpyruvate [cytosol] => D-Mannitol 1-phosphate [cytosol] + Pyruvate [cytosol]
   Genes: k79_112_73 and k79_112_74
   MetaNetX MNXR101677

117. Manganese transport via ABC system, EC 3.6.3.35
   ATP [cytosol] + H2O [cytosol] + Manganese [extracellular space] => ADP [cytosol] + H+ [cytosol] + Manganese [cytosol] + Phosphate [cytosol]
   Genes: k79_120_14 or k79_58_65 or (k79_31_42 and k79_31_43) or (k79_31_43 and k79_31_47) or (k79_31_43 and k79_63_9)
   Rhea 17365, 17366; MetaNetX MNXR101680

118. Molybdate transport via ABC system, EC 3.6.3.29
   ATP [cytosol] + H2O [cytosol] + Molybdate [extracellular space] => ADP [cytosol] + H+ [cytosol] + Molybdate [cytosol] + Phosphate [cytosol]
   Genes: k79_114_48 or k79_14_131 or k79_26_45 or k79_26_46 or k79_80_116 or (k79_114_48 and k79_26_45) or (k79_114_48 and k79_26_46) or (k79_26_45 and k79_26_46) or (k79_26_45 and k79_80_116) or (k79_114_48 and k79_26_45 and k79_26_46) or (k79_26_45 and k79_26_46 and k79_80_116)
   Rhea 22020, 22021; MetaNetX MNXR101689

119. Methanesulfonate transport via ABC system
   ATP [cytosol] + H2O [cytosol] + Methanesulfonate [extracellular space] => ADP [cytosol] + H+ [cytosol] + Methanesulfonate [cytosol] + Phosphate [cytosol]
   Genes: k79_48_58
   MetaNetX MNXR101741

120. NADH: quinone oxidoreductas, NQR-type
   4 H+ [cytosol] + Sodium [cytosol] + NADH [cytosol] + Ubiquinone-8 [cytosol] => 3 H+ [periplasm] + Sodium [periplasm] + NAD+ [cytosol] + Ubiquinol-8 [cytosol]
   Genes: k79_94_84 and k79_94_86
   MetaNetX MNXR101878

121. Potassium/sodium symport system (periplasm)
   Potassium [periplasm] + Sodium [periplasm] => Potassium [cytosol] + Sodium [cytosol]
   Genes: k79_31_34

122. Potassium transport via uniport (facilitated diffusion)
   Potassium [extracellular space] <=> Potassium [cytosol]
   Genes: k79_114_57 or k79_117_29 or k79_73_3
   Rhea 29463, 29464; MetaNetX MNXR100950

123. Ammonium transport out via K+ antiport
   Potassium [cytosol] + Ammonium [extracellular space] => Potassium [extracellular space] + Ammonium [cytosol]
   Genes: k79_83_156
   MetaNetX MNXR101952

124. Sodium proton antiporter (H:NA is 2)
   2 H+ [extracellular space] + Sodium [cytosol] => 2 H+ [cytosol] + Sodium [extracellular space]
   Genes: k79_1_33 or (k79_14_142 and k79_1_33)
   Rhea 29251, 29252; MetaNetX MNXR101915

125. Ammonia ireversible transport (periplasm)
   H+ [periplasm] + Ammonium [periplasm] => H+ [cytosol] + Ammonium [cytosol]
   Genes: k79_83_156
   MetaNetX MNXR101953

126. Nickel transport via ABC system, EC 3.6.3.24
   ATP [cytosol] + H2O [cytosol] + Nickel [extracellular space] => ADP [cytosol] + H+ [cytosol] + Nickel [cytosol] + Phosphate [cytosol]
   Genes: k79_112_20 or k79_97_22 or (k79_112_18 and k79_75_56) or (k79_112_22 and k79_63_23)
   Rhea 15557, 15558; MetaNetX MNXR101959

127. OXAt_1
   Oxalate [extracellular space] <=> Oxalate [cytosol]

128. Phosphate transport via ABC system, EC 3.6.3.27
   ATP [cytosol] + H2O [cytosol] + Phosphate [extracellular space] => ADP [cytosol] + H+ [cytosol] + 2 Phosphate [cytosol]
   Genes: k79_28_10 or k79_28_7 or k79_28_8 or k79_28_9 or (k79_28_10 and k79_28_9) or (k79_28_10 and k79_28_8 and k79_28_9) or (k79_28_10 and k79_28_7 and k79_28_8 and k79_28_9)
   Rhea 24440, 24441; MetaNetX MNXR102870

129. Phosphate transport in/out via three Na+ symporter
   3 Sodium [extracellular space] + Phosphate [extracellular space] => 3 Sodium [cytosol] + Phosphate [cytosol]
   Genes: k79_59_33
   MetaNetX MNXR102874

130. Propanoyl phosphate transport (transport mechanism unknown - evidence from biolog data)
   Propanoyl phosphate [extracellular space] <=> Propanoyl phosphate [cytosol]

131. Diphosphate transport in via ABC system
   ATP [cytosol] + H2O [cytosol] + Diphosphate [extracellular space] => ADP [cytosol] + H+ [cytosol] + Phosphate [cytosol] + Diphosphate [cytosol]
   Genes: k79_28_10 and k79_28_7 and k79_28_8 and k79_28_9
   MetaNetX MNXR103111

132. Tripeptide Opp3 transport
   ATP [cytosol] + H2O [cytosol] + Proline-histidine-glutamine tripeptide [extracellular space] => ADP [cytosol] + H+ [cytosol] + Phosphate [cytosol] + Proline-histidine-glutamine tripeptide [cytosol]
   Genes: k79_63_21 and k79_63_23 and k79_75_57 and k79_75_59 and k79_75_60

133. L-proline transport via ABC system
   ATP [cytosol] + H2O [cytosol] + L-Proline [extracellular space] => ADP [cytosol] + H+ [cytosol] + Phosphate [cytosol] + L-Proline [cytosol]
   Genes: k79_102_139 or k79_115_10 or k79_120_41 or k79_38_6 or k79_83_9 or k79_93_43 or k79_96_51 or (k79_31_43 and k79_97_21)
   Rhea 29815, 29816; MetaNetX MNXR103210

134. Putrescine transport via ABC system, EC 3.6.3.31
   ATP [cytosol] + H2O [cytosol] + Putrescine [extracellular space] => ADP [cytosol] + H+ [cytosol] + Phosphate [cytosol] + Putrescine [cytosol]
   Genes: k79_55_26 or k79_65_218 or (k79_55_26 and k79_55_27) or (k79_55_26 and k79_55_27 and k79_55_28 and k79_55_29)
   Rhea 29995, 29996; MetaNetX MNXR103338

135. Riboflavin transport in via proton symport
   H+ [extracellular space] + Riboflavin C17H20N4O6 [extracellular space] => H+ [cytosol] + Riboflavin C17H20N4O6 [cytosol]
   Genes: k79_63_4 and k79_63_5 and k79_63_6
   MetaNetX MNXR104030

136. L-Rhamnose transport (transport mechanism unknown - evidence from biolog data)
   L-Rhamnose [extracellular space] <=> L-Rhamnose [cytosol]

137. L-rhamnose transport (ATP-dependent)
   ATP [cytosol] + H2O [cytosol] + L-Rhamnose [extracellular space] => ADP [cytosol] + H+ [cytosol] + Phosphate [cytosol] + L-Rhamnose [cytosol]
   Genes: k79_112_18 and k79_112_19 and k79_63_23
   MetaNetX MNXR104040

138. Salicin transport via PEP:Pyr PTS
   Phosphoenolpyruvate [cytosol] + Salicin [extracellular space] => Pyruvate [cytosol] + Salicin 6-phosphate [cytosol]
   Genes: (k79_112_73 and k79_112_74) or (k79_112_73 and k79_112_75) or (k79_112_73 and k79_112_74 and k79_58_104)
   MetaNetX MNXR104266

139. Tripeptide transport
   ATP [cytosol] + H2O [cytosol] + Serine-glutamine-glycine tripeptide [extracellular space] => ADP [cytosol] + H+ [cytosol] + Phosphate [cytosol] + Serine-glutamine-glycine tripeptide [cytosol]
   Genes: k79_63_21 and k79_63_23 and k79_75_57 and k79_75_59 and k79_75_60

140. L-serine transport via ABC system (periplasm)
   ATP [cytosol] + H2O [cytosol] + L-Serine [periplasm] => ADP [cytosol] + H+ [cytosol] + Phosphate [cytosol] + L-Serine [cytosol]
   Genes: k79_93_56
   MetaNetX MNXR104351

141. Siderophore Mediated Iron Acquisition: Staphyloferrin A transport via ABC
   ATP [cytosol] + H2O [cytosol] + Iron bound extracellular staphyloferrin B [extracellular space] => ADP [cytosol] + Fe2+ [cytosol] + H+ [cytosol] + Phosphate [cytosol] + Staphyloferrin B [cytosol]
   Genes: k79_58_88 and k79_58_90 and k79_58_91

142. STFRNBt
   Staphyloferrin B [cytosol] => Staphyloferrin B [extracellular space]

143. Siderophore Mediated Iron Acquisition: Staphyloferrin B transport via ABC
   ATP [cytosol] + H2O [cytosol] + Iron bound extracellular staphyloferrin A [extracellular space] => ADP [cytosol] + Fe2+ [cytosol] + H+ [cytosol] + Phosphate [cytosol] + Staphyloferrin A [cytosol]
   Genes: k79_58_89 and k79_58_90 and k79_58_91

144. Siderophore Mediated Iron Acquisition: Staphyloferrin A export
   ATP [cytosol] + H2O [cytosol] + Staphyloferrin A [cytosol] => ADP [cytosol] + H+ [cytosol] + Phosphate [cytosol] + Staphyloferrin A [extracellular space]
   Genes: k79_58_88 and k79_58_90 and k79_58_91

145. Sulfate transport in via proton symport
   H+ [extracellular space] + Sulfate [extracellular space] => H+ [cytosol] + Sulfate [cytosol]
   Genes: k79_93_54
   Rhea 28574, 28575; MetaNetX MNXR104466

146. Spermidine transport via ABC system, EC 3.6.3.31
   ATP [cytosol] + H2O [cytosol] + Spermidine [extracellular space] => ADP [cytosol] + H+ [cytosol] + Phosphate [cytosol] + Spermidine [cytosol]
   Genes: k79_55_26 or k79_55_28 or (k79_55_26 and k79_55_27) or (k79_55_26 and k79_55_27 and k79_55_28 and k79_55_29)
   Rhea 29999, 30000; MetaNetX MNXR104494

147. Sucrose ABC transporter (periplasm)
   ATP [cytosol] + H2O [cytosol] + Sucrose [periplasm] => ADP [cytosol] + H+ [cytosol] + Phosphate [cytosol] + Sucrose [cytosol]
   Genes: k79_14_12 and k79_38_3 and k79_4_13
   MetaNetX MNXR104639

148. Sucrose transport via PEP:Pyr PTS
   Phosphoenolpyruvate [cytosol] + Sucrose [extracellular space] => Pyruvate [cytosol] + Sucrose 6-phosphate [cytosol]
   Genes: k79_98_16 or (k79_112_73 and k79_112_74) or (k79_112_73 and k79_112_74 and k79_112_75) or (k79_112_73 and k79_112_74 and k79_97_5) or (k79_112_73 and k79_112_74 and k79_98_16)
   MetaNetX MNXR104643

149. Sulfate transport via ABC system, EC 3.6.3.25
   ATP [cytosol] + H2O [cytosol] + Sulfate [extracellular space] => ADP [cytosol] + H+ [cytosol] + Phosphate [cytosol] + Sulfate [cytosol]
   Genes: k79_102_157 or k79_114_48 or k79_120_41 or k79_26_45 or k79_26_46 or k79_48_58 or (k79_114_48 and k79_26_45) or (k79_114_48 and k79_26_46) or (k79_11_24 and k79_4_12) or (k79_26_45 and k79_26_46) or (k79_114_48 and k79_26_45 and k79_26_46)
   Rhea 10192, 10193; MetaNetX MNXR104655

150. Sulfur diffusion
   Sulfur [extracellular space] <=> Sulfur [cytosol]
   Genes: none (spontaneous)
   MetaNetX MNXR138845

151. Taurine transport via ABC system, EC 3.6.3.36
   ATP [cytosol] + H2O [cytosol] + Taurine [extracellular space] => ADP [cytosol] + H+ [cytosol] + Phosphate [cytosol] + Taurine [cytosol]
   Genes: k79_110_19 or k79_110_20 or k79_120_41 or k79_48_58 or (k79_110_20 and k79_120_41)
   Rhea 14613, 14614; MetaNetX MNXR104732

152. Thymidine transport in via proton symport
   H+ [extracellular space] + Thymidine [extracellular space] => H+ [cytosol] + Thymidine [cytosol]
   Genes: k79_102_162
   Rhea 29955, 29956; MetaNetX MNXR104818

153. Thiamine transport via ABC system
   ATP [cytosol] + H2O [cytosol] + Thiamin [extracellular space] => ADP [cytosol] + H+ [cytosol] + Phosphate [cytosol] + Thiamin [cytosol]
   Genes: k79_55_35 or (k79_55_35 and k79_55_36)
   MetaNetX MNXR138862

154. Trehalose  transport via ABC system
   ATP [cytosol] + H2O [cytosol] + Trehalose [extracellular space] => ADP [cytosol] + H+ [cytosol] + Phosphate [cytosol] + Trehalose [cytosol]
   Genes: k79_22_3 or (k79_38_3 and k79_98_27)
   MetaNetX MNXR104930

155. Trehalose transport via PEP:Pyr PTS, EC 2.7.1.69
   Phosphoenolpyruvate [cytosol] + Trehalose [extracellular space] => Pyruvate [cytosol] + Alpha,alpha'-Trehalose 6-phosphate [cytosol]
   Genes: (k79_102_200 and k79_112_76) or (k79_112_73 and k79_112_74 and k79_58_104) or (k79_112_73 and k79_112_74 and k79_98_16)
   MetaNetX MNXR104931

156. Thiosulfate transport via ABC system, EC 3.6.3.25
   ATP [cytosol] + H2O [cytosol] + Thiosulfate [extracellular space] => ADP [cytosol] + H+ [cytosol] + Phosphate [cytosol] + Thiosulfate [cytosol]
   Genes: k79_114_48 or k79_120_41 or k79_26_45 or k79_26_46 or (k79_114_48 and k79_26_45) or (k79_114_48 and k79_26_46) or (k79_26_45 and k79_26_46) or (k79_114_48 and k79_26_45 and k79_26_46)
   Rhea 29871, 29872; MetaNetX MNXR104964

157. Urate permease
   H+ [extracellular space] + Urate [extracellular space] => H+ [cytosol] + Urate [cytosol]
   Genes: k79_96_7
   MetaNetX MNXR105146

158. Uracil transport in via proton symport
   H+ [extracellular space] + Uracil [extracellular space] => H+ [cytosol] + Uracil [cytosol]
   Genes: k79_48_24 or k79_96_7
   Rhea 29239, 29240; MetaNetX MNXR105148

159. L-valine transport via ABC system
   ATP [cytosol] + H2O [cytosol] + L-Valine [extracellular space] => ADP [cytosol] + H+ [cytosol] + Phosphate [cytosol] + L-Valine [cytosol]
   Genes: k79_102_139 or k79_115_10 or k79_38_6 or k79_83_9 or (k79_110_26 and k79_97_33)
   Rhea 29803, 29804; MetaNetX MNXR105187

160. L valine reversible transport via proton symport
   H+ [extracellular space] + L-Valine [extracellular space] => H+ [cytosol] + L-Valine [cytosol]
   Genes: k79_102_192
   MetaNetX MNXR105188

161. Xanthine transport in via proton symport
   H+ [extracellular space] + Xanthine [extracellular space] => H+ [cytosol] + Xanthine [cytosol]
   Genes: k79_96_7
   Rhea 29663, 29664; MetaNetX MNXR105227

162. Xylotriose ABC transport
   ATP [cytosol] + H2O [cytosol] + Xylotriose [extracellular space] => ADP [cytosol] + H+ [cytosol] + Phosphate [cytosol] + Xylotriose [cytosol]
   Genes: k79_14_79 and k79_63_23
   MetaNetX MNXR105250

163. Oligo-xylan ABC transport
   ATP [cytosol] + H2O [cytosol] + Xylan (4 backbone units, 1 glcur side chain) [extracellular space] => ADP [cytosol] + H+ [cytosol] + Phosphate [cytosol] + Xylan (4 backbone units, 1 glcur side chain) [cytosol]
   Genes: (k79_14_79 and k79_63_23) or (k79_112_18 and k79_112_19 and k79_112_20 and k79_112_21)
   MetaNetX MNXR105251

164. Xylobiose ABC transport
   ATP [cytosol] + H2O [cytosol] + Xylobiose [extracellular space] => ADP [cytosol] + H+ [cytosol] + Phosphate [cytosol] + Xylobiose [cytosol]
   Genes: k79_14_79 and k79_63_23
   MetaNetX MNXR105252

165. D-xylose transport via ABC system
   ATP [cytosol] + H2O [cytosol] + D-Xylose [extracellular space] => ADP [cytosol] + H+ [cytosol] + Phosphate [cytosol] + D-Xylose [cytosol]
   Genes: k79_101_28 or (k79_14_79 and k79_63_23) or (k79_112_18 and k79_112_19 and k79_112_20 and k79_112_21)
   Rhea 29899, 29900; MetaNetX MNXR105268

166. D-xylose transport in via proton symport
   H+ [extracellular space] + D-Xylose [extracellular space] => H+ [cytosol] + D-Xylose [cytosol]
   Genes: k79_120_44
   Rhea 28959, 28960; MetaNetX MNXR105271

167. Zinc transport via ABC system, EC 3.6.3.5
   ATP [cytosol] + H2O [cytosol] + Zinc [extracellular space] => ADP [cytosol] + H+ [cytosol] + Phosphate [cytosol] + Zinc [cytosol]
   Genes: k79_112_20 or k79_31_43 or k79_83_161 or k79_99_19 or (k79_31_20 and k79_31_47) or (k79_31_42 and k79_31_43) or (k79_31_43 and k79_31_44) or (k79_31_43 and k79_31_47)
   Rhea 29795, 29796; MetaNetX MNXR105281

168. Facilitated diffusion
   Folate [extracellular space] => Folate [cytosol]
   Genes: k79_63_4 and k79_63_5 and k79_63_6
   MetaNetX MNXR105408

169. Acetoin transport via ABC system
   R Acetoin [extracellular space] + ATP [cytosol] + H2O [cytosol] => R Acetoin [cytosol] + ADP [cytosol] + H+ [cytosol] + Phosphate [cytosol]
   Genes: k79_102_186 or (k79_110_26 and k79_59_22 and k79_59_23)
   MetaNetX MNXR95424

170. Acetoin efflux  via ABC system
   R Acetoin [cytosol] + ATP [cytosol] + H2O [cytosol] => R Acetoin [extracellular space] + ADP [cytosol] + H+ [cytosol] + Phosphate [cytosol]
   Genes: k79_110_26 and k79_59_22 and k79_59_23
   MetaNetX MNXR95425

171. Choline transport via ABC system
   ATP [cytosol] + Choline [extracellular space] + H2O [cytosol] => ADP [cytosol] + Choline [cytosol] + H+ [cytosol] + Phosphate [cytosol]
   Genes: k79_120_41 or k79_48_58 or k79_59_26 or (k79_31_43 and k79_48_58)
   Rhea 38715, 38716; MetaNetX MNXR96691

172. T00114b
   ATP [cytosol] + Choline [cytosol] + H2O [cytosol] => ADP [cytosol] + Choline [extracellular space] + H+ [cytosol] + Phosphate [cytosol]

173. Cobalt (Co+2) transport via diffusion (extracellular to cytoplasm)
   Co2+ [cytosol] <=> Co2+ [extracellular space]
   Genes: k79_102_148 or k79_26_79 or k79_94_62
   Rhea 28578, 28579; MetaNetX MNXR96821

174. Cobalt transport via ABC system
   ATP [cytosol] + Co2+ [extracellular space] + H2O [cytosol] => ADP [cytosol] + Co2+ [cytosol] + H+ [cytosol] + Phosphate [cytosol]
   Genes: k79_112_20 or k79_55_35 or k79_63_4 or k79_63_5 or (k79_63_4 and k79_63_5 and k79_63_6)
   Rhea 32779, 32780; MetaNetX MNXR96862

175. Copper transport via ABC system, EC 3.6.3.4
   ATP [cytosol] + Copper [extracellular space] + H2O [cytosol] => ADP [cytosol] + Copper [cytosol] + H+ [cytosol] + Phosphate [cytosol]
   Genes: k79_99_3
   Rhea 10376, 10377; MetaNetX MNXR96952

176. Copper export via ATPase, EC 3.6.3.4
   ATP [cytosol] + Copper [cytosol] + H2O [cytosol] => ADP [cytosol] + Copper [extracellular space] + H+ [cytosol] + Phosphate [cytosol]
   Genes: k79_99_3
   Rhea 10376, 10377; MetaNetX MNXR96950

177. D-methionine transport via ABC system
   ATP [cytosol] + H2O [cytosol] + D-Methionine [extracellular space] => ADP [cytosol] + H+ [cytosol] + D-Methionine [cytosol] + Phosphate [cytosol]
   Genes: (k79_93_44 and k79_97_22) or (k79_115_10 and k79_115_11 and k79_83_9) or (k79_93_43 and k79_93_44 and k79_93_45) or (k79_93_45 and k79_97_21 and k79_97_22) or (k79_97_20 and k79_97_21 and k79_97_22)
   Rhea 29767, 29768; MetaNetX MNXR101472

178. Methionine antiporter
   H+ [extracellular space] + D-Methionine [cytosol] => H+ [cytosol] + D-Methionine [extracellular space]
   Genes: k79_55_38

179. Magnesium transport via ABC system, EC 3.6.3.2
   ATP [cytosol] + H2O [cytosol] + Magnesium [extracellular space] => ADP [cytosol] + H+ [cytosol] + Magnesium [cytosol] + Phosphate [cytosol]
   Genes: k79_94_62
   Rhea 10260, 10261; MetaNetX MNXR101505

180. Magnesium transport in/out via permease (no H+)
   Magnesium [cytosol] <=> Magnesium [extracellular space]
   Genes: k79_102_112 or k79_102_148 or k79_26_79 or k79_58_70 or k79_94_62
   Rhea 29827, 29828; MetaNetX MNXR101507

181. D-ribose transport via ABC system, EC 3.6.3.17
   ATP [cytosol] + H2O [cytosol] + D-Ribose [extracellular space] => ADP [cytosol] + H+ [cytosol] + Phosphate [cytosol] + D-Ribose [cytosol]
   Genes: k79_101_28 or k79_93_56 or (k79_120_45 and k79_98_26) or (k79_38_3 and k79_98_27) or (k79_38_3 and k79_98_25 and k79_98_26 and k79_98_27)
   Rhea 29903, 29904; MetaNetX MNXR104034

182. D ribose transport out via ABC system
   ATP [cytosol] + H2O [cytosol] + D-Ribose [cytosol] => ADP [cytosol] + H+ [cytosol] + Phosphate [cytosol] + D-Ribose [extracellular space]
   Genes: k79_101_28
   Rhea 29903, 29904; MetaNetX MNXR104035